A KEGG organism pathway
Organism: Ferrimonas balearica (Prokaryotes > Bacteria > other Gammaproteobacteria > Ferrimonas) (part 2 of 8)
Genes are placed on KEGG's reference pathway by orthology. The organism may not use every step.

[Reaction sequence 6]
7. (S)-2-Aceto-2-hydroxybutanoate <=> (R)-3-Hydroxy-3-methyl-2-oxopentanoate (R05069, EC 1.1.1.86). Catalysed by ketol-acid reductoisomerase: Fbal_3651.
8. (R)-3-Hydroxy-3-methyl-2-oxopentanoate => (R)-2,3-Dihydroxy-3-methylpentanoate. (R)-2,3-Dihydroxy-3-methylpentanoate + NADP+ <=> (R)-3-Hydroxy-3-methyl-2-oxopentanoate + NADPH + H+ (R05068, EC 1.1.1.86). Catalysed by ketol-acid reductoisomerase: Fbal_3651.
9. (R)-2,3-Dihydroxy-3-methylpentanoate <=> (S)-3-Methyl-2-oxopentanoic acid. (R)-2,3-Dihydroxy-3-methylpentanoate <=> (S)-3-Methyl-2-oxopentanoic acid + H2O (R05070, EC 4.2.1.9). Catalysed by dihydroxy-acid dehydratase: Fbal_3647.
10. (S)-3-Methyl-2-oxopentanoic acid <=> L-Isoleucine. L-Isoleucine + 2-Oxoglutarate <=> (S)-3-Methyl-2-oxopentanoic acid + L-Glutamate (R02199, EC 2.6.1.42). Catalysed by branched-chain amino acid aminotransferase: Fbal_3648.

[Reaction sequence 7]
1. 5-Phospho-alpha-D-ribose 1-diphosphate + L-Glutamine <=> 5-Phosphoribosylamine. 5-Phosphoribosylamine + Diphosphate + L-Glutamate <=> L-Glutamine + 5-Phospho-alpha-D-ribose 1-diphosphate + H2O (R01072, EC 2.4.2.14). Catalysed by amidophosphoribosyltransferase: Fbal_2606.
2. 5-Phosphoribosylamine <=> 5'-Phosphoribosylglycinamide. ATP + 5-Phosphoribosylamine + Glycine <=> ADP + Orthophosphate + 5'-Phosphoribosylglycinamide (R04144, EC 6.3.4.13). Catalysed by phosphoribosylamine---glycine ligase: Fbal_0412.
3. 5'-Phosphoribosylglycinamide <=> 5'-Phosphoribosyl-N-formylglycinamide. 10-Formyltetrahydrofolate + 5'-Phosphoribosylglycinamide <=> Tetrahydrofolate + 5'-Phosphoribosyl-N-formylglycinamide (R04325, EC 2.1.2.2). Catalysed by phosphoribosylglycinamide formyltransferase 1: Fbal_1253.
4. 5'-Phosphoribosyl-N-formylglycinamide <=> 2-(Formamido)-N1-(5'-phosphoribosyl)acetamidine. ATP + 5'-Phosphoribosyl-N-formylglycinamide + L-Glutamine + H2O <=> ADP + Orthophosphate + 2-(Formamido)-N1-(5'-phosphoribosyl)acetamidine + L-Glutamate (R04463, EC 6.3.5.3). Catalysed by phosphoribosylformylglycinamidine synthase: Fbal_2699.
5. 2-(Formamido)-N1-(5'-phosphoribosyl)acetamidine <=> Aminoimidazole ribotide. ATP + 2-(Formamido)-N1-(5'-phosphoribosyl)acetamidine <=> ADP + Orthophosphate + Aminoimidazole ribotide (R04208, EC 6.3.3.1). Catalysed by phosphoribosylformylglycinamidine cyclo-ligase: Fbal_1254.
6. Aminoimidazole ribotide <=> 5-Carboxyamino-1-(5-phospho-D-ribosyl)imidazole. ATP + Aminoimidazole ribotide + HCO3- <=> ADP + Orthophosphate + 5-Carboxyamino-1-(5-phospho-D-ribosyl)imidazole (R07404, EC 6.3.4.18). Catalysed by 5-(carboxyamino)imidazole ribonucleotide synthase: Fbal_2085.
7. 5-Carboxyamino-1-(5-phospho-D-ribosyl)imidazole <=> 1-(5-Phospho-D-ribosyl)-5-amino-4-imidazolecarboxylate (R07405, EC 5.4.99.18). Catalysed by 5-(carboxyamino)imidazole ribonucleotide mutase: Fbal_0029, Fbal_2084.
8. 1-(5-Phospho-D-ribosyl)-5-amino-4-imidazolecarboxylate <=> 1-(5'-Phosphoribosyl)-5-amino-4-(N-succinocarboxamide)-imidazole. ATP + 1-(5-Phospho-D-ribosyl)-5-amino-4-imidazolecarboxylate + L-Aspartate <=> ADP + Orthophosphate + 1-(5'-Phosphoribosyl)-5-amino-4-(N-succinocarboxamide)-imidazole (R04591, EC 6.3.2.6). Catalysed by phosphoribosylaminoimidazole-succinocarboxamide synthase: Fbal_3297.
9. 1-(5'-Phosphoribosyl)-5-amino-4-(N-succinocarboxamide)-imidazole <=> 1-(5'-Phosphoribosyl)-5-amino-4-imidazolecarboxamide. 1-(5'-Phosphoribosyl)-5-amino-4-(N-succinocarboxamide)-imidazole <=> Fumarate + 1-(5'-Phosphoribosyl)-5-amino-4-imidazolecarboxamide (R04559, EC 4.3.2.2). Catalysed by adenylosuccinate lyase: Fbal_1996.
10. 1-(5'-Phosphoribosyl)-5-amino-4-imidazolecarboxamide <=> 1-(5'-Phosphoribosyl)-5-formamido-4-imidazolecarboxamide. 10-Formyltetrahydrofolate + 1-(5'-Phosphoribosyl)-5-amino-4-imidazolecarboxamide <=> Tetrahydrofolate + 1-(5'-Phosphoribosyl)-5-formamido-4-imidazolecarboxamide (R04560, EC 2.1.2.3). Catalysed by phosphoribosylaminoimidazolecarboxamide formyltransferase / IMP cyclohydrolase: IMP cyclohydrolase (Fbal_0414).
11. 1-(5'-Phosphoribosyl)-5-formamido-4-imidazolecarboxamide <=> IMP. IMP + H2O <=> 1-(5'-Phosphoribosyl)-5-formamido-4-imidazolecarboxamide (R01127, EC 3.5.4.10). Catalysed by phosphoribosylaminoimidazolecarboxamide formyltransferase / IMP cyclohydrolase: IMP cyclohydrolase.

[Reaction sequence 8]
1. L-Glutamate <=> L-Glutamyl-tRNA(Glu). tRNA(Glu) + L-Glutamate + ATP <=> L-Glutamyl-tRNA(Glu) + Diphosphate + AMP (R05578, EC 6.1.1.17). Catalysed by glutamyl-tRNA synthetase: Fbal_2571.
2. L-Glutamyl-tRNA(Glu) <=> (S)-4-Amino-5-oxopentanoate. L-Glutamyl-tRNA(Glu) + NADPH + H+ <=> (S)-4-Amino-5-oxopentanoate + tRNA(Glu) + NADP+ (R04109, EC 1.2.1.70). Catalysed by glutamyl-tRNA reductase: Fbal_2826.
3. (S)-4-Amino-5-oxopentanoate <=> 5-Aminolevulinate. 5-Aminolevulinate <=> (S)-4-Amino-5-oxopentanoate (R02272, EC 5.4.3.8). Catalysed by glutamate-1-semialdehyde 2,1-aminomutase: Fbal_3110.
4. 5-Aminolevulinate <=> Porphobilinogen. 2 5-Aminolevulinate <=> Porphobilinogen + 2 H2O (R00036, EC 4.2.1.24). Catalysed by porphobilinogen synthase: Fbal_3555.
5. Porphobilinogen <=> Hydroxymethylbilane. 4 Porphobilinogen + H2O <=> Hydroxymethylbilane + 4 Ammonia (R00084, EC 2.5.1.61). Catalysed by hydroxymethylbilane synthase: Fbal_3691.
6. Hydroxymethylbilane <=> Uroporphyrinogen III. Hydroxymethylbilane <=> Uroporphyrinogen III + H2O (R03165, EC 4.2.1.75). Catalysed by uroporphyrinogen-III synthase: Fbal_3690.
7. Uroporphyrinogen III <=> Coproporphyrinogen III. Uroporphyrinogen III <=> Coproporphyrinogen III + 4 CO2 (R03197, EC 4.1.1.37). Catalysed by uroporphyrinogen decarboxylase: Fbal_0378.
8. Coproporphyrinogen III <=> Protoporphyrinogen IX. Coproporphyrinogen III + Oxygen <=> Protoporphyrinogen IX + 2 CO2 + 2 H2O (R03220, EC 1.3.3.3). Catalysed by coproporphyrinogen III oxidase: Fbal_0031. Alternatively: Coproporphyrinogen III + 2 S-Adenosyl-L-methionine <=> Protoporphyrinogen IX + 2 CO2 + 2 L-Methionine + 2 5'-Deoxyadenosine (R06895, EC 1.3.98.3). Catalysed by oxygen-independent coproporphyrinogen III oxidase: Fbal_3746.
9. Protoporphyrinogen IX <=> Protoporphyrin. Protoporphyrinogen IX + 3 Quinone <=> Protoporphyrin + 3 Hydroquinone (R09489, EC 1.3.5.3). Catalysed by menaquinone-dependent protoporphyrinogen oxidase: Fbal_0016, Fbal_0018, Fbal_1684.
10. Protoporphyrin <=> Heme. Protoporphyrin + Fe2+ <=> Heme + 2 H+ (R00310, EC 4.98.1.1). Catalysed by protoporphyrin/coproporphyrin ferrochelatase: Fbal_1188.

[Reaction sequence 9]
1. 5-Phospho-alpha-D-ribose 1-diphosphate <=> 1-(5-Phospho-D-ribosyl)-ATP. 1-(5-Phospho-D-ribosyl)-ATP + Diphosphate <=> ATP + 5-Phospho-alpha-D-ribose 1-diphosphate (R01071, EC 2.4.2.17). Catalysed by ATP phosphoribosyltransferase: Fbal_1713.
2. 1-(5-Phospho-D-ribosyl)-ATP <=> Phosphoribosyl-AMP. 1-(5-Phospho-D-ribosyl)-ATP + H2O <=> Phosphoribosyl-AMP + Diphosphate (R04035, EC 3.6.1.31). Catalysed by phosphoribosyl-AMP cyclohydrolase / phosphoribosyl-ATP pyrophosphohydrolase: phosphoribosyl-AMP cyclohydrolase (Fbal_1706).
3. Phosphoribosyl-AMP <=> 5-(5-Phospho-D-ribosylaminoformimino)-1-(5-phosphoribosyl)-imidazole-4-carboxamide. Phosphoribosyl-AMP + H2O <=> 5-(5-Phospho-D-ribosylaminoformimino)-1-(5-phosphoribosyl)-imidazole-4-carboxamide (R04037, EC 3.5.4.19). Catalysed by phosphoribosyl-AMP cyclohydrolase / phosphoribosyl-ATP pyrophosphohydrolase: phosphoribosyl-AMP cyclohydrolase.
4. 5-(5-Phospho-D-ribosylaminoformimino)-1-(5-phosphoribosyl)-imidazole-4-carboxamide <=> N-(5'-Phospho-D-1'-ribulosylformimino)-5-amino-1-(5''-phospho-D-ribosyl)-4-imidazolecarboxamide (R04640, EC 5.3.1.16). Catalysed by phosphoribosylformimino-5-aminoimidazole carboxamide ribotide isomerase: Fbal_1708.
5. N-(5'-Phospho-D-1'-ribulosylformimino)-5-amino-1-(5''-phospho-D-ribosyl)-4-imidazolecarboxamide <=> D-erythro-1-(Imidazol-4-yl)glycerol 3-phosphate. N-(5'-Phospho-D-1'-ribulosylformimino)-5-amino-1-(5''-phospho-D-ribosyl)-4-imidazolecarboxamide + L-Glutamine <=> D-erythro-1-(Imidazol-4-yl)glycerol 3-phosphate + 1-(5'-Phosphoribosyl)-5-amino-4-imidazolecarboxamide + L-Glutamate (R04558, EC 4.3.2.10). Catalysed by imidazole glycerol-phosphate synthase subunit HisF: Fbal_1707; imidazole glycerol-phosphate synthase subunit HisH: Fbal_1709.
6. D-erythro-1-(Imidazol-4-yl)glycerol 3-phosphate <=> 3-(Imidazol-4-yl)-2-oxopropyl phosphate. D-erythro-1-(Imidazol-4-yl)glycerol 3-phosphate <=> 3-(Imidazol-4-yl)-2-oxopropyl phosphate + H2O (R03457, EC 4.2.1.19). Catalysed by imidazoleglycerol-phosphate dehydratase / histidinol-phosphatase: Fbal_1710.
7. 3-(Imidazol-4-yl)-2-oxopropyl phosphate <=> L-Histidinol phosphate. L-Histidinol phosphate + 2-Oxoglutarate <=> 3-(Imidazol-4-yl)-2-oxopropyl phosphate + L-Glutamate (R03243, EC 2.6.1.9). Catalysed by histidinol-phosphate aminotransferase: Fbal_1711, Fbal_1941, Fbal_3558.
8. L-Histidinol phosphate <=> L-Histidinol. L-Histidinol phosphate + H2O <=> L-Histidinol + Orthophosphate (R03013, EC 3.1.3.15). Catalysed by imidazoleglycerol-phosphate dehydratase / histidinol-phosphatase: Fbal_1710.
9. L-Histidinol <=> L-Histidinal. L-Histidinol + NAD+ <=> L-Histidinal + NADH + H+ (R03012, EC 1.1.1.23). Catalysed by histidinol dehydrogenase: Fbal_1712.
10. L-Histidinal <=> L-Histidine. L-Histidinal + H2O + NAD+ <=> L-Histidine + NADH + H+ (R01163, EC 1.1.1.23). Catalysed by histidinol dehydrogenase: Fbal_1712.

[Reaction sequence 10]
1. UDP-N-acetyl-alpha-D-glucosamine <=> UDP-3-O-(3-hydroxytetradecanoyl)-N-acetylglucosamine. (3R)-3-Hydroxytetradecanoyl-[acyl-carrier protein] + UDP-N-acetyl-alpha-D-glucosamine <=> Acyl-carrier protein + UDP-3-O-(3-hydroxytetradecanoyl)-N-acetylglucosamine (R04567, EC 2.3.1.129). Catalysed by UDP-N-acetylglucosamine acyltransferase: Fbal_0964.
2. UDP-3-O-(3-hydroxytetradecanoyl)-N-acetylglucosamine <=> UDP-3-O-(3-hydroxytetradecanoyl)-D-glucosamine. UDP-3-O-(3-hydroxytetradecanoyl)-N-acetylglucosamine + H2O <=> UDP-3-O-(3-hydroxytetradecanoyl)-D-glucosamine + Acetate (R04587, EC 3.5.1.108). Catalysed by UDP-3-O-[3-hydroxymyristoyl] N-acetylglucosamine deacetylase: Fbal_0352.
3. UDP-3-O-(3-hydroxytetradecanoyl)-D-glucosamine <=> UDP-2,3-bis(3-hydroxytetradecanoyl)glucosamine. UDP-3-O-(3-hydroxytetradecanoyl)-D-glucosamine + (3R)-3-Hydroxytetradecanoyl-[acyl-carrier protein] <=> UDP-2,3-bis(3-hydroxytetradecanoyl)glucosamine + Acyl-carrier protein (R04550, EC 2.3.1.191). Catalysed by UDP-3-O-[3-hydroxymyristoyl] glucosamine N-acyltransferase: Fbal_0962.
4. UDP-2,3-bis(3-hydroxytetradecanoyl)glucosamine <=> Lipid X. UDP-2,3-bis(3-hydroxytetradecanoyl)glucosamine + H2O <=> UMP + Lipid X (R04549, EC 3.6.1.54). Catalysed by UDP-2,3-diacylglucosamine hydrolase: Fbal_2603.
5. UDP-2,3-bis(3-hydroxytetradecanoyl)glucosamine + Lipid X <=> Lipid A disaccharide. UDP-2,3-bis(3-hydroxytetradecanoyl)glucosamine + Lipid X <=> UDP + Lipid A disaccharide (R04606, EC 2.4.1.182). Catalysed by lipid-A-disaccharide synthase: Fbal_0965.
6. Lipid A disaccharide <=> 2,3,2'3'-Tetrakis(3-hydroxytetradecanoyl)-D-glucosaminyl-1,6-beta-D-glucosamine 1,4'-bisphosphate. ATP + Lipid A disaccharide <=> ADP + 2,3,2'3'-Tetrakis(3-hydroxytetradecanoyl)-D-glucosaminyl-1,6-beta-D-glucosamine 1,4'-bisphosphate (R04657, EC 2.7.1.130). Catalysed by tetraacyldisaccharide 4'-kinase: Fbal_2501.
7. 2,3,2'3'-Tetrakis(3-hydroxytetradecanoyl)-D-glucosaminyl-1,6-beta-D-glucosamine 1,4'-bisphosphate <=> 3-Deoxy-D-manno-octulosonyl-lipid IV(A). 2,3,2'3'-Tetrakis(3-hydroxytetradecanoyl)-D-glucosaminyl-1,6-beta-D-glucosamine 1,4'-bisphosphate + CMP-3-deoxy-D-manno-octulosonate <=> 3-Deoxy-D-manno-octulosonyl-lipid IV(A) + CMP (R04658, EC 2.4.99.12). Catalysed by 3-deoxy-D-manno-octulosonic-acid transferase: Fbal_0150.
8. 3-Deoxy-D-manno-octulosonyl-lipid IV(A) <=> KDO2-lipid IVA. 3-Deoxy-D-manno-octulosonyl-lipid IV(A) + CMP-3-deoxy-D-manno-octulosonate <=> KDO2-lipid IVA + CMP (R05074, EC 2.4.99.13). Catalysed by 3-deoxy-D-manno-octulosonic-acid transferase: Fbal_0150.
9. KDO2-lipid IVA <=> Lauroyl-KDO2-lipid IV(A). Dodecanoyl-[acyl-carrier protein] + KDO2-lipid IVA <=> Lauroyl-KDO2-lipid IV(A) + Acyl-carrier protein (R05146, EC 2.3.1.241). Catalysed by Kdo2-lipid IVA lauroyltransferase/acyltransferase: Fbal_0558.
10. Lauroyl-KDO2-lipid IV(A) <=> KDO2-lipid A. Tetradecanoyl-[acp] + Lauroyl-KDO2-lipid IV(A) <=> KDO2-lipid A + Acyl-carrier protein (R05075, EC 2.3.1.243). Catalysed by lauroyl-Kdo2-lipid IVA myristoyltransferase: Fbal_2157, Fbal_2158.

[Reaction sequence 11]
1. L-Aspartate <=> 4-Phospho-L-aspartate. ATP + L-Aspartate <=> ADP + 4-Phospho-L-aspartate (R00480, EC 2.7.2.4). Catalysed by aspartate kinase: Fbal_0663, Fbal_0858; bifunctional aspartokinase / homoserine dehydrogenase 1: aspartate kinase (Fbal_0766); bifunctional aspartokinase / homoserine dehydrogenase 2: aspartate kinase (Fbal_3512).
2. 4-Phospho-L-aspartate <=> L-Aspartate 4-semialdehyde. L-Aspartate 4-semialdehyde + Orthophosphate + NADP+ <=> 4-Phospho-L-aspartate + NADPH + H+ (R02291, EC 1.2.1.11). Catalysed by aspartate-semialdehyde dehydrogenase: Fbal_0587, Fbal_2613.
3. L-Aspartate 4-semialdehyde <=> (2S,4S)-4-Hydroxy-2,3,4,5-tetrahydrodipicolinate. L-Aspartate 4-semialdehyde + Pyruvate <=> (2S,4S)-4-Hydroxy-2,3,4,5-tetrahydrodipicolinate + H2O (R10147, EC 4.3.3.7). Catalysed by 4-hydroxy-tetrahydrodipicolinate synthase: Fbal_1289.
4. (2S,4S)-4-Hydroxy-2,3,4,5-tetrahydrodipicolinate <=> 2,3,4,5-Tetrahydrodipicolinate. 2,3,4,5-Tetrahydrodipicolinate + NAD+ + H2O <=> (2S,4S)-4-Hydroxy-2,3,4,5-tetrahydrodipicolinate + NADH + H+ (R04198, EC 1.17.1.8). Catalysed by 4-hydroxy-tetrahydrodipicolinate reductase: Fbal_2886. Alternatively: 2,3,4,5-Tetrahydrodipicolinate + NADP+ + H2O <=> (2S,4S)-4-Hydroxy-2,3,4,5-tetrahydrodipicolinate + NADPH + H+ (R04199, EC 1.17.1.8). Catalysed by 4-hydroxy-tetrahydrodipicolinate reductase: Fbal_2886.
5. 2,3,4,5-Tetrahydrodipicolinate <=> N-Succinyl-2-L-amino-6-oxoheptanedioate. Succinyl-CoA + 2,3,4,5-Tetrahydrodipicolinate + H2O <=> CoA + N-Succinyl-2-L-amino-6-oxoheptanedioate (R04365, EC 2.3.1.117). Catalysed by 2,3,4,5-tetrahydropyridine-2,6-dicarboxylate N-succinyltransferase: Fbal_0949.
6. N-Succinyl-2-L-amino-6-oxoheptanedioate <=> N-Succinyl-LL-2,6-diaminoheptanedioate. N-Succinyl-LL-2,6-diaminoheptanedioate + 2-Oxoglutarate <=> N-Succinyl-2-L-amino-6-oxoheptanedioate + L-Glutamate (R04475, EC 2.6.1.17). Catalysed by acetylornithine/N-succinyldiaminopimelate aminotransferase: Fbal_3405.
7. N-Succinyl-LL-2,6-diaminoheptanedioate <=> LL-2,6-Diaminoheptanedioate. N-Succinyl-LL-2,6-diaminoheptanedioate + H2O <=> Succinate + LL-2,6-Diaminoheptanedioate (R02734, EC 3.5.1.18). Catalysed by succinyl-diaminopimelate desuccinylase: Fbal_2438.
8. LL-2,6-Diaminoheptanedioate <=> meso-2,6-Diaminoheptanedioate (R02735, EC 5.1.1.7). Catalysed by diaminopimelate epimerase: Fbal_3698.
9. meso-2,6-Diaminoheptanedioate <=> L-Lysine. meso-2,6-Diaminoheptanedioate <=> L-Lysine + CO2 (R00451, EC 4.1.1.20). Catalysed by diaminopimelate decarboxylase: Fbal_3697.

[Reaction sequence 12]
1. GTP <=> 2,5-Diamino-6-(5-phospho-D-ribosylamino)pyrimidin-4(3H)-one. GTP + 4 H2O <=> Formate + 2,5-Diamino-6-(5-phospho-D-ribosylamino)pyrimidin-4(3H)-one + 2 Orthophosphate (R00425, EC 3.5.4.25). Catalysed by 3,4-dihydroxy 2-butanone 4-phosphate synthase / GTP cyclohydrolase II: GTP cyclohydrolase II (Fbal_0833).
2. 2,5-Diamino-6-(5-phospho-D-ribosylamino)pyrimidin-4(3H)-one <=> 5-Amino-6-(5'-phosphoribosylamino)uracil. 2,5-Diamino-6-(5-phospho-D-ribosylamino)pyrimidin-4(3H)-one + H2O <=> 5-Amino-6-(5'-phosphoribosylamino)uracil + Ammonia (R03459, EC 3.5.4.26). Catalysed by diaminohydroxyphosphoribosylaminopyrimidine deaminase / 5-amino-6-(5-phosphoribosylamino)uracil reductase: Fbal_0831.
3. 5-Amino-6-(5'-phosphoribosylamino)uracil <=> 5-Amino-6-(5'-phospho-D-ribitylamino)uracil. 5-Amino-6-(5'-phospho-D-ribitylamino)uracil + NADP+ <=> 5-Amino-6-(5'-phosphoribosylamino)uracil + NADPH + H+ (R03458, EC 1.1.1.193). Catalysed by diaminohydroxyphosphoribosylaminopyrimidine deaminase / 5-amino-6-(5-phosphoribosylamino)uracil reductase: Fbal_0831.
4. 5-Amino-6-(5'-phospho-D-ribitylamino)uracil <=> 5-Amino-6-(1-D-ribitylamino)uracil. 5-Amino-6-(5'-phospho-D-ribitylamino)uracil + H2O <=> 5-Amino-6-(1-D-ribitylamino)uracil + Orthophosphate (R07280, EC 3.1.3.104). Catalysed by FMN hydrolase / 5-amino-6-(5-phospho-D-ribitylamino)uracil phosphatase: Fbal_3713.
5. New starting compound: D-Ribulose 5-phosphate <=> L-3,4-Dihydroxybutan-2-one 4-phosphate. D-Ribulose 5-phosphate <=> L-3,4-Dihydroxybutan-2-one 4-phosphate + Formate (R07281, EC 4.1.99.12). Catalysed by 3,4-dihydroxy 2-butanone 4-phosphate synthase / GTP cyclohydrolase II: GTP cyclohydrolase II.
6. 5-Amino-6-(1-D-ribitylamino)uracil + L-3,4-Dihydroxybutan-2-one 4-phosphate <=> 6,7-Dimethyl-8-(D-ribityl)lumazine. 5-Amino-6-(1-D-ribitylamino)uracil + L-3,4-Dihydroxybutan-2-one 4-phosphate <=> 6,7-Dimethyl-8-(D-ribityl)lumazine + 2 H2O + Orthophosphate (R04457, EC 2.5.1.78). Catalysed by 6,7-dimethyl-8-ribityllumazine synthase: Fbal_0834.
7. 6,7-Dimethyl-8-(D-ribityl)lumazine <=> Riboflavin. 2 6,7-Dimethyl-8-(D-ribityl)lumazine <=> Riboflavin + 5-Amino-6-(1-D-ribitylamino)uracil (R00066, EC 2.5.1.9). Catalysed by riboflavin synthase: Fbal_0832, Fbal_1842.
8. Riboflavin <=> FMN. ATP + Riboflavin <=> ADP + FMN (R00549, EC 2.7.1.26). Catalysed by riboflavin kinase / FMN adenylyltransferase: FMN adenylyltransferase (Fbal_0782).
9. FMN <=> FAD. ATP + FMN <=> Diphosphate + FAD (R00161, EC 2.7.7.2). Catalysed by riboflavin kinase / FMN adenylyltransferase: FMN adenylyltransferase.

[Reaction sequence 13]
1. L-Leucine <=> 4-Methyl-2-oxopentanoate. L-Leucine + 2-Oxoglutarate <=> 4-Methyl-2-oxopentanoate + L-Glutamate (R01090, EC 2.6.1.42). Catalysed by branched-chain amino acid aminotransferase: Fbal_3648.
2. 4-Methyl-2-oxopentanoate + Enzyme N6-(lipoyl)lysine => [Dihydrolipoyllysine-residue (2-methylpropanoyl)transferase] S-(3-methylbutanoyl)dihydrolipoyllysine. 4-Methyl-2-oxopentanoate + Thiamin diphosphate <=> 3-Methyl-1-hydroxybutyl-ThPP + CO2 (R07601, EC 1.2.4.4). Catalysed by 2-oxoisovalerate dehydrogenase E1 component subunit alpha: Fbal_2358; 2-oxoisovalerate dehydrogenase E1 component subunit beta: Fbal_2357. Then: 3-Methyl-1-hydroxybutyl-ThPP + Enzyme N6-(lipoyl)lysine <=> [Dihydrolipoyllysine-residue (2-methylpropanoyl)transferase] S-(3-methylbutanoyl)dihydrolipoyllysine + Thiamin diphosphate (R07602, EC 1.2.4.4). Catalysed by 2-oxoisovalerate dehydrogenase E1 component subunit alpha: Fbal_2358; 2-oxoisovalerate dehydrogenase E1 component subunit beta: Fbal_2357.
3. [Dihydrolipoyllysine-residue (2-methylpropanoyl)transferase] S-(3-methylbutanoyl)dihydrolipoyllysine <=> 3-Methylbutanoyl-CoA + Enzyme N6-(dihydrolipoyl)lysine. 3-Methylbutanoyl-CoA + Enzyme N6-(dihydrolipoyl)lysine <=> CoA + [Dihydrolipoyllysine-residue (2-methylpropanoyl)transferase] S-(3-methylbutanoyl)dihydrolipoyllysine (R04097, EC 2.3.1.168). Catalysed by 2-oxoisovalerate dehydrogenase E2 component (dihydrolipoyl transacylase): Fbal_2356.
4. Enzyme N6-(dihydrolipoyl)lysine <=> Enzyme N6-(lipoyl)lysine. Reaction R07618 (Fbal_0372), as in step 6 of reaction sequence 3.
5. From the product of step 3: 3-Methylbutanoyl-CoA <=> 3-Methylcrotonyl-CoA. 3-Methylbutanoyl-CoA + FAD <=> 3-Methylcrotonyl-CoA + FADH2 (R04095, EC 1.3.8.4, 1.3.8.7). Catalysed by acyl-CoA dehydrogenase: Fbal_3171; isovaleryl-CoA dehydrogenase: Fbal_0994.
6. 3-Methylcrotonyl-CoA <=> 3-Methylglutaconyl-CoA. ATP + 3-Methylcrotonyl-CoA + HCO3- <=> ADP + Orthophosphate + 3-Methylglutaconyl-CoA (R04138, EC 6.4.1.4). Catalysed by 3-methylcrotonyl-CoA carboxylase alpha subunit: Fbal_0991; 3-methylcrotonyl-CoA carboxylase beta subunit: Fbal_0993.
7. 3-Methylglutaconyl-CoA <=> (S)-3-Hydroxy-3-methylglutaryl-CoA. (S)-3-Hydroxy-3-methylglutaryl-CoA <=> 3-Methylglutaconyl-CoA + H2O (R02085, EC 4.2.1.18). Catalysed by methylglutaconyl-CoA hydratase: Fbal_0992.
8. (S)-3-Hydroxy-3-methylglutaryl-CoA <=> Acetoacetate. (S)-3-Hydroxy-3-methylglutaryl-CoA <=> Acetyl-CoA + Acetoacetate (R01360, EC 4.1.3.4). Catalysed by hydroxymethylglutaryl-CoA lyase: Fbal_0990.

[Reaction sequence 14]
1. Chorismate <=> Isochorismate (R01717, EC 5.4.4.2). Catalysed by menaquinone-specific isochorismate synthase: Fbal_0045.
2. Isochorismate <=> 2-Succinyl-5-enolpyruvyl-6-hydroxy-3-cyclohexene-1-carboxylate. Isochorismate + 2-Oxoglutarate <=> 2-Succinyl-5-enolpyruvyl-6-hydroxy-3-cyclohexene-1-carboxylate + CO2 (R08165, EC 2.2.1.9). Catalysed by 2-succinyl-5-enolpyruvyl-6-hydroxy-3-cyclohexene-1-carboxylate synthase: Fbal_0044.
3. 2-Succinyl-5-enolpyruvyl-6-hydroxy-3-cyclohexene-1-carboxylate <=> (1R,6R)-6-Hydroxy-2-succinylcyclohexa-2,4-diene-1-carboxylate. 2-Succinyl-5-enolpyruvyl-6-hydroxy-3-cyclohexene-1-carboxylate <=> (1R,6R)-6-Hydroxy-2-succinylcyclohexa-2,4-diene-1-carboxylate + Pyruvate (R08166, EC 4.2.99.20). Catalysed by 2-succinyl-6-hydroxy-2,4-cyclohexadiene-1-carboxylate synthase: Fbal_0043.
4. (1R,6R)-6-Hydroxy-2-succinylcyclohexa-2,4-diene-1-carboxylate <=> 2-Succinylbenzoate. 2-Succinylbenzoate + H2O <=> (1R,6R)-6-Hydroxy-2-succinylcyclohexa-2,4-diene-1-carboxylate (R04031, EC 4.2.1.113). Catalysed by o-succinylbenzoate synthase: Fbal_0042.
5. 2-Succinylbenzoate <=> 2-Succinylbenzoyl-CoA. ATP + 2-Succinylbenzoate + CoA <=> AMP + Diphosphate + 2-Succinylbenzoyl-CoA (R04030, EC 6.2.1.26). Catalysed by o-succinylbenzoate---CoA ligase: Fbal_0041.
6. 2-Succinylbenzoyl-CoA <=> 1,4-Dihydroxy-2-naphthoyl-CoA. 2-Succinylbenzoyl-CoA <=> 1,4-Dihydroxy-2-naphthoyl-CoA + H2O (R07263, EC 4.1.3.36). Catalysed by naphthoate synthase: Fbal_0700.
7. 1,4-Dihydroxy-2-naphthoyl-CoA <=> 1,4-Dihydroxy-2-naphthoate. 1,4-Dihydroxy-2-naphthoyl-CoA + H2O <=> 1,4-Dihydroxy-2-naphthoate + CoA (R07262, EC 3.1.2.28). Catalysed by 1,4-dihydroxy-2-naphthoyl-CoA hydrolase: Fbal_0621.
8. 1,4-Dihydroxy-2-naphthoate + all-trans-Polyprenyl diphosphate <=> Demethylmenaquinol. all-trans-Polyprenyl diphosphate + 1,4-Dihydroxy-2-naphthoate <=> Demethylmenaquinol + Diphosphate + CO2 (R10757, EC 2.5.1.74). Catalysed by 1,4-dihydroxy-2-naphthoate polyprenyltransferase: Fbal_0999.
9. Demethylmenaquinol <=> Menaquinol. Demethylmenaquinol + S-Adenosyl-L-methionine <=> Menaquinol + S-Adenosyl-L-homocysteine (R09736, EC 2.1.1.163). Catalysed by demethylmenaquinone methyltransferase / 2-methoxy-6-polyprenyl-1,4-benzoquinol methylase: Fbal_3547.

[Reaction sequence 15]
1. Chorismate <=> 4-Hydroxybenzoate. 4-Hydroxybenzoate + Pyruvate <=> Chorismate (R01302, EC 4.1.3.40). Catalysed by chorismate lyase: Fbal_0159.
2. 4-Hydroxybenzoate + all-trans-Polyprenyl diphosphate <=> 4-Hydroxy-3-polyprenylbenzoate. all-trans-Polyprenyl diphosphate + 4-Hydroxybenzoate <=> 4-Hydroxy-3-polyprenylbenzoate + Diphosphate (R05000, EC 2.5.1.39). Catalysed by 4-hydroxybenzoate polyprenyltransferase: Fbal_3575.
3. 4-Hydroxy-3-polyprenylbenzoate <=> 2-Polyprenylphenol. 2-Polyprenylphenol + CO2 <=> 4-Hydroxy-3-polyprenylbenzoate (R04985, EC 4.1.1.98). Catalysed by 4-hydroxy-3-polyprenylbenzoate decarboxylase: Fbal_3570; flavin prenyltransferase: Fbal_0583.
4. 2-Polyprenylphenol <=> 2-Polyprenyl-6-hydroxyphenol. 2-Polyprenylphenol + NADPH + H+ + Oxygen <=> 2-Polyprenyl-6-hydroxyphenol + NADP+ + H2O (R08768, EC 1.14.13.240). Catalysed by 2-polyprenylphenol 6-hydroxylase: Fbal_0629.
5. 2-Polyprenyl-6-hydroxyphenol <=> 2-Polyprenyl-6-methoxyphenol. 2-Polyprenyl-6-hydroxyphenol + S-Adenosyl-L-methionine <=> 2-Polyprenyl-6-methoxyphenol + S-Adenosyl-L-homocysteine (R08769, EC 2.1.1.222). Catalysed by 2-polyprenyl-6-hydroxyphenyl methylase / 3-demethylubiquinone-9 3-methyltransferase: Fbal_1944.
6. 2-Polyprenyl-6-methoxyphenol <=> 2-Methoxy-6-all-trans-polyprenyl-1,4-benzoquinol. 2-Polyprenyl-6-methoxyphenol + Oxygen <=> 2-Methoxy-6-all-trans-polyprenyl-1,4-benzoquinol + H2O (R12658, EC 1.14.13.-). Catalysed by 2-octaprenyl-6-methoxyphenol hydroxylase: Fbal_0628.
7. 2-Methoxy-6-all-trans-polyprenyl-1,4-benzoquinol <=> 5-Methoxy-2-methyl-3-(all-trans-polyprenyl)benzene-1,4-diol. S-Adenosyl-L-methionine + 2-Methoxy-6-all-trans-polyprenyl-1,4-benzoquinol <=> S-Adenosyl-L-homocysteine + 5-Methoxy-2-methyl-3-(all-trans-polyprenyl)benzene-1,4-diol (R09737, EC 2.1.1.201). Catalysed by demethylmenaquinone methyltransferase / 2-methoxy-6-polyprenyl-1,4-benzoquinol methylase: Fbal_3547.
8. 5-Methoxy-2-methyl-3-(all-trans-polyprenyl)benzene-1,4-diol <=> 3-Demethylubiquinol. 5-Methoxy-2-methyl-3-(all-trans-polyprenyl)benzene-1,4-diol + Reduced acceptor + Oxygen <=> 3-Demethylubiquinol + Acceptor + H2O (R12067, EC 1.14.99.60). Catalysed by 3-demethoxyubiquinol 3-hydroxylase: Fbal_2840.
9. 3-Demethylubiquinol <=> Ubiquinol. S-Adenosyl-L-methionine + 3-Demethylubiquinol <=> S-Adenosyl-L-homocysteine + Ubiquinol (R12657, EC 2.1.1.64). Catalysed by 2-polyprenyl-6-hydroxyphenyl methylase / 3-demethylubiquinone-9 3-methyltransferase: Fbal_1944.

[Reaction sequence 16 (genes listed for only part of it)]
1. L-Aspartate <=> 4-Phospho-L-aspartate. Reaction R00480 (Fbal_0663, Fbal_0858, aspartate kinase), as in step 1 of reaction sequence 11.
2. 4-Phospho-L-aspartate <=> L-Aspartate 4-semialdehyde. Reaction R02291 (Fbal_0587, Fbal_2613), as in step 2 of reaction sequence 11.
3. L-Aspartate 4-semialdehyde <=> L-Homoserine. L-Homoserine + NAD+ <=> L-Aspartate 4-semialdehyde + NADH + H+ (R01773, EC 1.1.1.3). Catalysed by bifunctional aspartokinase / homoserine dehydrogenase 1: aspartate kinase; bifunctional aspartokinase / homoserine dehydrogenase 2: aspartate kinase. Alternatively: L-Homoserine + NADP+ <=> L-Aspartate 4-semialdehyde + NADPH + H+ (R01775, EC 1.1.1.3). Catalysed by bifunctional aspartokinase / homoserine dehydrogenase 1: aspartate kinase; bifunctional aspartokinase / homoserine dehydrogenase 2: aspartate kinase.
4. L-Homoserine <=> O-Succinyl-L-homoserine. Succinyl-CoA + L-Homoserine <=> CoA + O-Succinyl-L-homoserine (R01777, EC 2.3.1.46). Catalysed by homoserine O-succinyltransferase/O-acetyltransferase: Fbal_1013.
5. O-Succinyl-L-homoserine <=> L-Cystathionine. O-Succinyl-L-homoserine + L-Cysteine <=> L-Cystathionine + Succinate (R03260, EC 2.5.1.48). Catalysed by cystathionine gamma-synthase: Fbal_3513.
6. From the product of step 3: L-Homoserine <=> O-Phospho-L-homoserine. ATP + L-Homoserine <=> ADP + O-Phospho-L-homoserine (R01771, EC 2.7.1.39). Catalysed by homoserine kinase: Fbal_0767.
7. O-Phospho-L-homoserine <=> L-Cystathionine. Reaction R13363. No gene is listed for this step.
8. L-Cystathionine <=> L-Homocysteine. L-Cystathionine + H2O <=> L-Homocysteine + Ammonia + Pyruvate (R01286, EC 4.4.1.13). Catalysed by cysteine-S-conjugate beta-lyase: Fbal_1622.
9. L-Homocysteine <=> L-Methionine. 5-Methyltetrahydrofolate + L-Homocysteine <=> Tetrahydrofolate + L-Methionine (R00946, EC 2.1.1.13). Catalysed by 5-methyltetrahydrofolate--homocysteine methyltransferase: Fbal_3020.

[Reaction sequence 17 (genes listed for only part of it)]
1. Sulfur-carrier protein <=> Adenylyl-[sulfur-carrier protein]. Sulfur-carrier protein + ATP <=> Adenylyl-[sulfur-carrier protein] + Diphosphate (R07459, EC 2.7.7.73). Catalysed by sulfur carrier protein ThiS adenylyltransferase: Fbal_2032.
2. Adenylyl-[sulfur-carrier protein] <=> Thiocarboxy-[sulfur-carrier protein]. [Enzyme]-S-sulfanylcysteine + Adenylyl-[sulfur-carrier protein] + Reduced acceptor <=> AMP + Thiocarboxy-[sulfur-carrier protein] + [Enzyme]-cysteine + Acceptor (R07461, EC 2.8.1.4). Catalysed by tRNA uracil 4-sulfurtransferase: Fbal_0879.
3. New starting compound: L-Tyrosine <=> Iminoglycine. L-Tyrosine + S-Adenosyl-L-methionine + Reduced acceptor <=> Iminoglycine + 4-Cresol + 5'-Deoxyadenosine + L-Methionine + Acceptor (R10246, EC 4.1.99.19). Catalysed by 2-iminoacetate synthase: Fbal_2029, Fbal_2052.
4. 1-Deoxy-D-xylulose 5-phosphate + Iminoglycine + Thiocarboxy-[sulfur-carrier protein] <=> 2-[(2R,5Z)-2-Carboxy-4-methylthiazol-5(2H)-ylidene]ethyl phosphate. 1-Deoxy-D-xylulose 5-phosphate + Iminoglycine + Thiocarboxy-[sulfur-carrier protein] <=> 2-[(2R,5Z)-2-Carboxy-4-methylthiazol-5(2H)-ylidene]ethyl phosphate + Sulfur-carrier protein + 2 H2O (R10247, EC 2.8.1.10). Catalysed by thiazole synthase: Fbal_2030.
5. 2-[(2R,5Z)-2-Carboxy-4-methylthiazol-5(2H)-ylidene]ethyl phosphate <=> 2-(2-Carboxy-4-methylthiazol-5-yl)ethyl phosphate. Reaction R09977. No gene is listed for this step.

This pathway is Metabolic pathways - Ferrimonas balearica.
KEGG pathway fbl01100
